# Peptidoglycan biosynthesis - Bordetella bronchiseptica RB50
KEGG pathway bbr00550
Organism: Bordetella bronchiseptica RB50 (Prokaryotes > Bacteria > Betaproteobacteria > Bordetella)
Projected from a reference pathway through KEGG orthologs, so not all of it need apply to this organism.
Class: Metabolism > Glycan biosynthesis and metabolism

Peptidoglycan is a macromolecule made of long aminosugar strands cross-linked by short peptides. It forms the cell wall in bacteria surrounding the cytoplasmic membrane. The glycan strands are typically comprised of repeating N-acetylglucosamine (GlcNAc) and N-acetylmuramic acid (MurNAc) disaccharides. Each MurNAc is linked to a peptide of three to five amino acid residues. Disaccharide subunits are first assembled on the cytoplasmic side of the bacterial membrane on a polyisoprenoid anchor (lipid I and II). Polymerization of disaccharide subunits by transglycosylases and cross-linking of glycan strands by transpeptidases occur on the other side of the membrane. Bacterial cell wall biosynthesis inhibitors form a major class of antibiotics.

[Reactions]
* UDP-N-acetyl-alpha-D-glucosamine => UDP-N-acetyl-3-(1-carboxyvinyl)-D-glucosamine. Phosphoenolpyruvate + UDP-N-acetyl-alpha-D-glucosamine <=> UDP-N-acetyl-3-(1-carboxyvinyl)-D-glucosamine + Orthophosphate (R00660, EC 2.5.1.7). Catalysed by UDP-N-acetylglucosamine 1-carboxyvinyltransferase: BB1554, murA (BB4852).
* UDP-N-acetyl-3-(1-carboxyvinyl)-D-glucosamine => UDP-N-acetylmuramate. UDP-N-acetylmuramate + NAD+ <=> UDP-N-acetyl-3-(1-carboxyvinyl)-D-glucosamine + NADH + H+ (R03191, EC 1.3.1.98). Catalysed by UDP-N-acetylmuramate dehydrogenase: murB (BB3945).
* UDP-N-acetylmuramate => UDP-N-acetylmuramoyl-L-alanine. ATP + UDP-N-acetylmuramate + L-Alanine <=> ADP + Orthophosphate + UDP-N-acetylmuramoyl-L-alanine (R03193, EC 6.3.2.8). Catalysed by UDP-N-acetylmuramate--alanine ligase: murC (BB4197).
* UDP-N-acetylmuramoyl-L-alanine => UDP-N-acetylmuramoyl-L-alanyl-D-glutamate. ATP + UDP-N-acetylmuramoyl-L-alanine + D-Glutamate <=> ADP + Orthophosphate + UDP-N-acetylmuramoyl-L-alanyl-D-glutamate (R02783, EC 6.3.2.9). Catalysed by UDP-N-acetylmuramoylalanine--D-glutamate ligase: murD (BB4200).
* UDPMurNAc(oyl-L-Ala-D-gamma-Glu-L-Lys-D-Ala-D-Ala) + di-trans,poly-cis-Undecaprenyl phosphate => MurAc(oyl-L-Ala-D-gamma-Glu-L-Lys-D-Ala-D-Ala)-diphospho-undecaprenol. UDPMurNAc(oyl-L-Ala-D-gamma-Glu-L-Lys-D-Ala-D-Ala) + di-trans,poly-cis-Undecaprenyl phosphate <=> UMP + MurAc(oyl-L-Ala-D-gamma-Glu-L-Lys-D-Ala-D-Ala)-diphospho-undecaprenol (R05629, EC 2.7.8.13). Catalysed by phospho-N-acetylmuramoyl-pentapeptide-transferase: murX (BB4201).
* MurAc(oyl-L-Ala-D-gamma-Glu-L-Lys-D-Ala-D-Ala)-diphospho-undecaprenol => Undecaprenyl-diphospho-N-acetylmuramoyl-(N-acetylglucosamine)-L-alanyl-gamma-D-glutamyl-L-lysyl-D-alanyl-D-alanine. MurAc(oyl-L-Ala-D-gamma-Glu-L-Lys-D-Ala-D-Ala)-diphospho-undecaprenol + UDP-N-acetyl-alpha-D-glucosamine <=> Undecaprenyl-diphospho-N-acetylmuramoyl-(N-acetylglucosamine)-L-alanyl-gamma-D-glutamyl-L-lysyl-D-alanyl-D-alanine + UDP (R05662, EC 2.4.1.227). Catalysed by UDP-N-acetylglucosamine--N-acetylmuramyl-(pentapeptide) pyrophosphoryl-undecaprenol N-acetylglucosamine transferase: murG (BB4198).
* UDP-N-acetylmuramoyl-L-alanyl-D-glutamate => UDP-N-acetylmuramoyl-L-alanyl-gamma-D-glutamyl-meso-2,6-diaminopimelate. ATP + UDP-N-acetylmuramoyl-L-alanyl-D-glutamate + meso-2,6-Diaminoheptanedioate <=> ADP + Orthophosphate + UDP-N-acetylmuramoyl-L-alanyl-gamma-D-glutamyl-meso-2,6-diaminopimelate (R02788, EC 6.3.2.13). Catalysed by MurE/MurF fusion protein: murE (BB4202).
* UDP-N-acetylmuramoyl-L-alanyl-gamma-D-glutamyl-meso-2,6-diaminopimelate + D-Alanyl-D-alanine => UDP-N-acetylmuramoyl-L-alanyl-D-glutamyl-6-carboxy-L-lysyl-D-alanyl-D-alanine. ATP + UDP-N-acetylmuramoyl-L-alanyl-gamma-D-glutamyl-meso-2,6-diaminopimelate + D-Alanyl-D-alanine <=> ADP + Orthophosphate + UDP-N-acetylmuramoyl-L-alanyl-D-glutamyl-6-carboxy-L-lysyl-D-alanyl-D-alanine (R04617, EC 6.3.2.10). Catalysed by MurE/MurF fusion protein: murE.
* UDP-N-acetylmuramoyl-L-alanyl-D-glutamyl-6-carboxy-L-lysyl-D-alanyl-D-alanine + di-trans,poly-cis-Undecaprenyl phosphate => Undecaprenyl-diphospho-N-acetylmuramoyl-L-alanyl-D-glutamyl-meso-2,6-diaminopimeloyl-D-alanyl-D-alanine. UDP-N-acetylmuramoyl-L-alanyl-D-glutamyl-6-carboxy-L-lysyl-D-alanyl-D-alanine + di-trans,poly-cis-Undecaprenyl phosphate <=> UMP + Undecaprenyl-diphospho-N-acetylmuramoyl-L-alanyl-D-glutamyl-meso-2,6-diaminopimeloyl-D-alanyl-D-alanine (R05630, EC 2.7.8.13). Catalysed by phospho-N-acetylmuramoyl-pentapeptide-transferase: murX.
* Undecaprenyl-diphospho-N-acetylmuramoyl-L-alanyl-D-glutamyl-meso-2,6-diaminopimeloyl-D-alanyl-D-alanine => Undecaprenyl-diphospho-N-acetylmuramoyl-(N-acetylglucosamine)-L-alanyl-D-glutamyl-meso-2,6-diaminopimeloyl-D-alanyl-D-alanine. Undecaprenyl-diphospho-N-acetylmuramoyl-L-alanyl-D-glutamyl-meso-2,6-diaminopimeloyl-D-alanyl-D-alanine + UDP-N-acetyl-alpha-D-glucosamine <=> Undecaprenyl-diphospho-N-acetylmuramoyl-(N-acetylglucosamine)-L-alanyl-D-glutamyl-meso-2,6-diaminopimeloyl-D-alanyl-D-alanine + UDP (R05032, EC 2.4.1.227). Catalysed by UDP-N-acetylglucosamine--N-acetylmuramyl-(pentapeptide) pyrophosphoryl-undecaprenol N-acetylglucosamine transferase: murG.
* UDP-N-acetyl-3-(1-carboxyvinyl)-D-glucosamine => UDP-N-acetylmuramate. UDP-N-acetylmuramate + NADP+ <=> UDP-N-acetyl-3-(1-carboxyvinyl)-D-glucosamine + NADPH + H+ (R03192, EC 1.3.1.98). Catalysed by UDP-N-acetylmuramate dehydrogenase: murB.
* D-Alanine <=> D-Alanyl-D-alanine. ATP + 2 D-Alanine <=> ADP + Orthophosphate + D-Alanyl-D-alanine (R01150, EC 6.3.2.4). Catalysed by D-alanine-D-alanine ligase: ddlB (BB4196).
* trans,trans-Farnesyl diphosphate => di-trans,poly-cis-Undecaprenyl diphosphate. trans,trans-Farnesyl diphosphate + 8 Isopentenyl diphosphate <=> di-trans,poly-cis-Undecaprenyl diphosphate + 8 Diphosphate (R06447, EC 2.5.1.31). Catalysed by undecaprenyl diphosphate synthase: uppS (BB2609).
* di-trans,poly-cis-Undecaprenyl diphosphate => di-trans,poly-cis-Undecaprenyl phosphate. di-trans,poly-cis-Undecaprenyl diphosphate + H2O <=> di-trans,poly-cis-Undecaprenyl phosphate + Orthophosphate (R05627, EC 3.6.1.27). Catalysed by undecaprenyl-diphosphatase: bacA (BB1731).

[Other genes on the map]
* mtgA (BB4398): monofunctional biosynthetic peptidoglycan transglycosylase [K03814; EC 2.4.99.28]
* BB0070: penicillin-binding protein 1A [K05366; EC 2.4.99.28, 3.4.16.4]
* mrcA (BB3097): penicillin-binding protein 1A [K05366; EC 2.4.99.28, 3.4.16.4]
* pbp (BB2019): penicillin-binding protein [K05367; EC 2.4.99.28]
* ftsW (BB4199): cell division protein FtsW [K03588; EC 2.4.99.28]
* mrdB (BB4525): rod shape-determining protein [K05837; EC 2.4.99.28]
* mrdA (BB4526): penicillin-binding protein 2 [K05515; EC 3.4.16.4]
* ftsI (BB4203): peptidoglycan synthetase precursor [K03587; EC 3.4.16.4]
* BB0168: putative penicillin-binding protein precursor [K07258; EC 3.4.16.4]
* BB1364: probable D-alanyl-D-alanine carboxypeptidase [K07259; EC 3.4.16.4, 3.4.21.-]

[Compounds on the reference map, across all species]
UDP-N-acetyl-alpha-D-glucosamine; D-Alanine; trans,trans-Farnesyl diphosphate; UDP-N-acetylmuramoyl-L-alanyl-D-glutamate; D-Alanyl-D-alanine; UDP-N-acetylmuramate; UDP-N-acetylmuramoyl-L-alanine; di-trans,poly-cis-Undecaprenyl diphosphate; UDP-N-acetyl-3-(1-carboxyvinyl)-D-glucosamine; UDPMurNAc(oyl-L-Ala-D-gamma-Glu-L-Lys-D-Ala-D-Ala); MurAc(oyl-L-Ala-D-gamma-Glu-L-Lys-D-Ala-D-Ala)-diphospho-undecaprenol; UDP-N-acetylmuramoyl-L-alanyl-gamma-D-glutamyl-meso-2,6-diaminopimelate; UDP-N-acetylmuramoyl-L-alanyl-D-glutamyl-6-carboxy-L-lysyl-D-alanyl-D-alanine; UDP-N-acetylmuramoyl-L-alanyl-gamma-D-glutamyl-L-lysine; Undecaprenyl-diphospho-N-acetylmuramoyl-(N-acetylglucosamine)-L-alanyl-gamma-D-glutamyl-L-lysyl-D-alanyl-D-alanine; Undecaprenyl-diphospho-N-acetylmuramoyl-(N-acetylglucosamine)-L-alanyl-D-isoglutaminyl-L-lysyl-D-alanyl-D-alanine; Undecaprenyl-diphospho-N-acetylmuramoyl-(N-acetylglucosamine)-L-alanyl-D-isoglutaminyl-L-lysyl-(glycyl)5-D-alanyl-D-alanine; Crosslinked peptidoglycan; Undecaprenyl-diphospho-N-acetylmuramoyl-L-alanyl-D-glutamyl-meso-2,6-diaminopimeloyl-D-alanyl-D-alanine; Undecaprenyl-diphospho-N-acetylmuramoyl-(N-acetylglucosamine)-L-alanyl-D-glutamyl-meso-2,6-diaminopimeloyl-D-alanyl-D-alanine; Undecaprenyl-diphospho-N-acetylmuramoyl-(N-acetylglucosamine)-L-alanyl-D-isoglutaminyl-L-lysyl-(glycyl)-D-alanyl-D-alanine; Undecaprenyl-diphospho-N-acetylmuramoyl-(N-acetylglucosamine)-L-alanyl-D-isoglutaminyl-L-lysyl-(glycyl)3-D-alanyl-D-alanine; Undecaprenyl-diphospho-N-acetylmuramoyl-(N-acetylglucosamine)-L-alanyl-gamma-D-glutamyl-L-lysyl-(L-alanyl-L-alanyl)-D-alanyl-D-alanine; Undecaprenyl-diphospho-N-acetylmuramoyl-(N-acetylglucosamine)-L-alanyl-gamma-D-glutamyl-L-lysyl-(L-alanyl)-D-alanyl-D-alanine; di-trans,poly-cis-Undecaprenyl phosphate; di-trans,poly-cis-Undecaprenol; UDP-N-acetyl-alpha-D-muramoyl-L-alanyl-L-glutamate

[Related pathways]
* D-Amino acid metabolism; Amino sugar and nucleotide sugar metabolism; Terpenoid backbone biosynthesis
